Peptidoglycan biosynthesis - Pseudomonas sp. LPH1
KEGG pathway pslp00550
Organism: Pseudomonas sp. LPH1 (Prokaryotes > Bacteria > other Gammaproteobacteria > Pseudomonas)
Derived from the reference map by orthology, which does not show that the pathway is active here.
Only part of this genome's gene assignments is listed here.
Class: Metabolism > Glycan biosynthesis and metabolism

Reactions
* UDP-N-acetylmuramoyl-L-alanine => UDP-N-acetylmuramoyl-L-alanyl-D-glutamate. ATP + UDP-N-acetylmuramoyl-L-alanine + D-Glutamate <=> ADP + Orthophosphate + UDP-N-acetylmuramoyl-L-alanyl-D-glutamate (R02783, EC 6.3.2.9). Catalysed by UDP-N-acetylmuramoylalanine--D-glutamate ligase: murD (BHQ29_17495).
* UDPMurNAc(oyl-L-Ala-D-gamma-Glu-L-Lys-D-Ala-D-Ala) + di-trans,poly-cis-Undecaprenyl phosphate => MurAc(oyl-L-Ala-D-gamma-Glu-L-Lys-D-Ala-D-Ala)-diphospho-undecaprenol. UDPMurNAc(oyl-L-Ala-D-gamma-Glu-L-Lys-D-Ala-D-Ala) + di-trans,poly-cis-Undecaprenyl phosphate <=> UMP + MurAc(oyl-L-Ala-D-gamma-Glu-L-Lys-D-Ala-D-Ala)-diphospho-undecaprenol (R05629, EC 2.7.8.13). Catalysed by phospho-N-acetylmuramoyl-pentapeptide-transferase: BHQ29_17500.
* UDP-N-acetylmuramoyl-L-alanyl-D-glutamyl-6-carboxy-L-lysyl-D-alanyl-D-alanine + di-trans,poly-cis-Undecaprenyl phosphate => Undecaprenyl-diphospho-N-acetylmuramoyl-L-alanyl-D-glutamyl-meso-2,6-diaminopimeloyl-D-alanyl-D-alanine. UDP-N-acetylmuramoyl-L-alanyl-D-glutamyl-6-carboxy-L-lysyl-D-alanyl-D-alanine + di-trans,poly-cis-Undecaprenyl phosphate <=> UMP + Undecaprenyl-diphospho-N-acetylmuramoyl-L-alanyl-D-glutamyl-meso-2,6-diaminopimeloyl-D-alanyl-D-alanine (R05630, EC 2.7.8.13). Catalysed by phospho-N-acetylmuramoyl-pentapeptide-transferase: BHQ29_17500.
* D-Alanine <=> D-Alanyl-D-alanine. ATP + 2 D-Alanine <=> ADP + Orthophosphate + D-Alanyl-D-alanine (R01150, EC 6.3.2.4). Catalysed by D-alanine-D-alanine ligase: BHQ29_17475.

Other genes on the map
* BHQ29_17515: cell division protein [K03587; EC 3.4.16.4]
* BHQ29_01065: monofunctional biosynthetic peptidoglycan transglycosylase [K03814; EC 2.4.99.28]
